One subsystem of metacyc_16_0_correct_with_REVERSE (sthiele/pyasp), a genome-scale metabolic model of an organism or community that the file does not name: 10 reactions.
The model file names no subsystems; reactions are grouped by the subsystem or pathway that their identifiers have in BiGG, VMH, KEGG or MetaCyc, so a group may be only a fragment of its pathway.

1. rxn04456
   H+: H + 5-hydroxy-2-oxo-4-ureido-2,5-dihydro-1H imidazole-5-carboxylate: C5H5N4O5 -> S-allantoin: C4H6N4O3 + CO2: CO2  (CCO-CYTOSOL)

2. Urate:oxygen oxidoreductase
   urate: C5H4N4O3 + oxygen: O2 + H2O: H2O -> 5-hydroxyisourate: C5H4N4O4 + hydrogen peroxide: H2O2  (CCO-CYTOSOL)

3. Xanthosine 5'-phosphate phosphohydrolase
   XMP: C10H11N4O9P + H2O: H2O -> xanthosine: C10H12N4O6 + phosphate: HO4P  (CCO-CYTOSOL)

4. Xanthosine ribohydrolase
   xanthosine: C10H12N4O6 + H2O: H2O -> D-ribose: C5H10O5 + xanthine: C5H4N4O2  (CCO-CYTOSOL)

5. Guanosine 5'-monophosphate phosphohydrolase
   GMP: C10H12N5O8P + H2O: H2O -> guanosine: C10H13N5O5 + phosphate: HO4P  (CCO-CYTOSOL)

6. Guanosine ribohydrolase
   guanosine: C10H13N5O5 + H2O: H2O -> D-ribose: C5H10O5 + guanine: C5H5N5O  (CCO-CYTOSOL)

7. Guanosine aminohydrolase
   H2O: H2O + guanosine: C10H13N5O5 -> ammonia: H3N + xanthosine: C10H12N4O6  (CCO-CYTOSOL)

8. AMP aminohydrolase
   AMP: C10H12N5O7P + H2O: H2O -> IMP: C10H11N4O8P + ammonia: H3N  (CCO-CYTOSOL)

9. Inosine 5'-monophosphate phosphohydrolase
   IMP: C10H11N4O8P + H2O: H2O -> inosine: C10H12N4O5 + phosphate: HO4P  (CCO-CYTOSOL)

10. Inosine ribohydrolase
   inosine: C10H12N4O5 + H2O: H2O -> D-ribose: C5H10O5 + hypoxanthine: C5H4N4O  (CCO-CYTOSOL)

Subsystem: superpathway of purines degradation in plants